One carbon pool by folate in an organism or community that the file does not name
Subsystem of outputB (diCenzo-GC/Tn-Core), a genome-scale metabolic model of an organism or community that the file does not name. It holds 7 reactions and 4 genes.
The model file names no subsystems; reactions are grouped by the subsystem or pathway that their identifiers have in BiGG, VMH, KEGG or MetaCyc, so a group may be only a fragment of its pathway.

reaction | equation | compartment | EC | gene rule | PMID
rxn00910_c0: 5-methyltetrahydrofolate:NADP+ oxidoreductase | NADP + 5-Methyltetrahydrofolate <=> H+ + NADPH + 5-10-Methylenetetrahydrofolate | cytosol | 1.5.1.20 | smc01843 | -
rxn04954_c0: 5-methyltetrahydrofolate:NAD+ oxidoreductase | NAD + 5-Methyltetrahydrofolate <=> H+ + NADH + 5-10-Methylenetetrahydrofolate | cytosol | 1.5.1.20 | smc01843 | -
rxn00907_c0: 5,10-methylenetetrahydrofolate:NADP+ oxidoreductase | NADP + 5-10-Methylenetetrahydrofolate <=> NADPH + 5-10-Methenyltetrahydrofolate | cytosol | 1.5.1.5 | (smc03059) and (smc03059) | -
rxn01211_c0: 5,10-Methenyltetrahydrofolate 5-hydrolase(decyclizing) | H2O + 5-10-Methenyltetrahydrofolate <=> H+ + 10-Formyltetrahydrofolate | cytosol | 3.5.4.9 | (smc03059) and (smc03059) | -
rxn06538: L-Methionyl-tRNA formyltransferase | 10-Formyltetrahydrofolate + L-Methionyl-tRNA => Tetrahydrofolate + N-Formylmethionyl-tRNA | cytosol | 2.1.2.9 | smc01100 | -
rxn00686_c0: 5,6,7,8-Tetrahydrofolate:NADP+ oxidoreductase | NADP + Tetrahydrofolate <=> H+ + NADPH + Dihydrofolate | cytosol | 1.5.1.3 | smc01442 | -
rxn01602_c0: Dihydrofolate:NADP+ oxidoreductase | NADP + Dihydrofolate <=> H+ + NADPH + Folate | cytosol | 1.5.1.3 | smc01442 | -